One subsystem of iGD1575 (diCenzo-GC/Tn-Core), a genome-scale metabolic model of an organism or community that the file does not name: 17 reactions and 17 genes.
The model file names no subsystems; reactions are grouped by the subsystem or pathway that their identifiers have in BiGG, VMH, KEGG or MetaCyc, so a group may be only a fragment of its pathway.

- H2O + S-Adenosyl-homocysteine ⇌ Adenine + S-Ribosylhomocysteine in the cytosol. S-Adenosyl-L-homocysteine homocysteinylribohydrolase (EC 3.2.2.9), encoded by smc00395 and smc00395.
- H2O + 5-Methylthioadenosine ⇌ Adenine + 5-Methylthio-D-ribose in the cytosol. Methylthioadenosine methylthioribohydrolase (EC 3.2.2.16, 3.2.2.9), encoded by smc00395 and smc00395.
- ATP + 5-Methylthio-D-ribose ⇌ ADP + methylthioribose-1-phosphate in the cytosol. ATP:S5-methyl-5-thio-D-ribose 1-phosphotransferase (EC 2.7.1.100), encoded by smb20623.
- methylthioribose-1-phosphate ⇌ methylthioribulose-1-phosphate in the cytosol. 5-Methylthio-5-deoxy-D-ribose-1-phosphate ketol-isomerase (EC 5.3.1.23), encoded by smb20624.
- L-Homoserine + Succinyl-CoA → CoA + O-Succinyl-L-homoserine in the cytosol. Succinyl-CoA:L-homoserine O-succinyltransferase (EC 2.3.1.46), encoded by smc03797.
- H2O + O-Succinyl-L-homoserine → H+ + Succinate + NH3 + 2-Oxobutyrate in the cytosol. O-Succinyl-L-homoserine succinate-lyase (adding cysteine) (EC 2.5.1.48, 4.3.1.-), encoded by smc02595 or smc01976 or smc01666.
- H2S + O-Succinyl-L-homoserine → H+ + Homocysteine + Succinate in the cytosol. O-Succinyl-L-homoserine succinate-lyase (adding cysteine) (EC 2.5.1.-, 2.5.1.48), encoded by smc02217 or smc01809.
- Homocysteine + 5-Methyltetrahydrofolate ⇌ L-Methionine + Tetrahydrofolate in the cytosol. 5-Methyltetrahydrofolate:L-homocysteine S-methyltransferase (EC 2.1.1.13), encoded by smc03112.
- ATP + H2O + L-Methionine → PPi + Phosphate + S-Adenosyl-L-methionine in the cytosol. ATP:L-methione S-adenosyltransferase (EC 2.5.1.6), encoded by smc01109.
- H2O + trdox + L-Methionine ⇌ trdrd + L-Methionine S-oxide in the cytosol. L-methionine:oxidized-thioredoxin S-oxidoreductase (EC 1.8.4.13, 1.8.4.14), encoded by smc02885 or sma1896.
- O-Acetyl-L-homoserine + H2S2O3 + trdrd → Acetate + trdox + Homocysteine + Sulfite in the cytosol. O-Acetyl-L-homoserine acetate-lyase (adding methanethiol), encoded by smc02217 or smc01809.
- O-Acetyl-L-homoserine + L-Cysteine ⇌ Acetate + Cystathionine in the cytosol. O-Acetyl-L-homoserine succinate-lyase (adding cysteine) (EC 2.5.1.48), encoded by smc02595 or smc01976 or smc01666.
- H2O + S-Adenosyl-homocysteine ⇌ Homocysteine + Adenosine in the cytosol. S-Adenosyl-L-homocysteine hydrolase (EC 3.3.1.1), encoded by smc02755.
- Acetyl-CoA + L-Serine → CoA + O-Acetyl-L-serine in the cytosol. serine O-acetyltransferase (EC 2.3.1.30), encoded by smc02113.
- H2S + O-Acetyl-L-serine → H+ + Acetate + L-Cysteine in the cytosol. O3-Acetyl-L-serine acetate-lyase (adding hydrogen sulfide) (EC 2.5.1.47, 2.5.1.65), encoded by smc00421.
- H2O + L-Cysteine → H2S + Pyruvate + NH3 in the cytosol. L-Cysteine L-homocysteine-lyase (deaminating) (EC 4.1.99.1, 4.4.1.1, 4.4.1.28), encoded by smc02117.
- O-Acetyl-L-homoserine + H2S → H+ + Acetate + Homocysteine in the cytosol. O-Acetyl-L-homoserine acetate-lyase (adding methanethiol) (EC 2.5.1.49, 4.2.99.10), encoded by smc02217 or smc01809.

Subsystem: Cysteine and methionine metabolism